De Novo Triacylglycerol Biosynthesis TG(15:0/14:1(9Z)/18:1(11Z)) (SMP0017109, PW017984)

Organism: Homo sapiens
Category: Metabolite Pathway / Metabolic

Summary
A triglyceride (TG, triacylglycerol, TAG, or triacylglyceride) is an ester derived from glycerol and three fatty acids. Triglycerides are the main constituents of body fat in humans and other animals, as well as vegetable fat. They are also present in the blood to enable the bidirectional transference of adipose fat and blood glucose from the liver, and are a major component of human skin oils. (Wikipedia) De novo biosynthesis of triglycerides is also known as the phosphatidic acid pathway, and it is mainly associated with the liver and adipose tissue. All membrane-localized enzymes are coloured dark green in the image. First, dihydroxyacetone phosphate (or glycerone phosphate) from glycolysis is used by the cytosolic enzyme glycerol-3-phosphate dehydrogenase [NAD(+)] to synthesize sn-glycerol 3-phosphate. Second, the mitochondrial outer membrane enzyme glycerol-3-phosphate acyltransferase esterifies an acyl-group to the sn-1 position of sn-glycerol 3-phosphate to form 1-acyl-sn-glycerol 3-phosphate (lysophosphatidic acid or LPA). The next three steps are localized to the endoplasmic reticulum membrane. The enzyme 1-acyl-sn-glycerol-3-phosphate acyltransferase converts LPA into phosphatidic acid (1,2-diacyl-sn-glycerol 3-phosphate) by esterifying an acyl-group to the sn-2 position of the glycerol backbone. Next, magnesium-dependent phosphatidate phosphatase catalyzes the conversion of phosphatidic acid into diacylglycerol. Last, the enzyme diacylglycerol O-acyltransferase synthesizes triacylglycerol from diacylglycerol and a fatty acyl-CoA.

Proteins
Glycerol-3-phosphate acyltransferase 1, mitochondrial (GPAM, Q9HCL2); Glycerol-3-phosphate dehydrogenase [NAD(+)], cytoplasmic (GPD1, P21695); 1-acyl-sn-glycerol-3-phosphate acyltransferase alpha (AGPAT1, Q99943); Diacylglycerol O-acyltransferase 1 (DGAT1, O75907); Phosphatidate phosphatase LPIN1 (LPIN1, Q14693)

Metabolites
Coenzyme A; DG(15:0/14:1(9Z)/0:0); Dihydroxyacetone phosphate; Glycerol 3-phosphate; Hydrogen Ion; LPA(15:0/0:0); Myristoleoyl-CoA; NAD; NADH; PA(15:0/14:1(9Z)); Pentadecanoyl-CoA; Phosphate; TG(15:0/14:1(9Z)/18:1(11Z)); Water; cis-Vaccenoyl-CoA

Reactions
1. NADH + Dihydroxyacetone phosphate + Hydrogen Ion => NAD + Glycerol 3-phosphate; enzyme: Glycerol-3-phosphate dehydrogenase [NAD(+)], cytoplasmic (GPD1)
2. Pentadecanoyl-CoA + Glycerol 3-phosphate => Coenzyme A + LPA(15:0/0:0); enzyme: Glycerol-3-phosphate acyltransferase 1, mitochondrial (GPAM)
3. Myristoleoyl-CoA + LPA(15:0/0:0) => Coenzyme A + PA(15:0/14:1(9Z)); enzyme: 1-acyl-sn-glycerol-3-phosphate acyltransferase alpha (AGPAT1)
4. PA(15:0/14:1(9Z)) + Water => Phosphate + DG(15:0/14:1(9Z)/0:0); enzyme: Phosphatidate phosphatase LPIN1 (LPIN1)
5. DG(15:0/14:1(9Z)/0:0) + cis-Vaccenoyl-CoA => Coenzyme A + TG(15:0/14:1(9Z)/18:1(11Z)); enzyme: Diacylglycerol O-acyltransferase 1 (DGAT1)

Linked pathways
Glycolysis via Dihydroxyacetone phosphate

References
PMID 18238778, PMID 21873652, PMID 16214399, PMID 8944226, PMID 24549054, PMID 7772607, PMID 14702039, PMID 17974005